Path2Models BMID000000141907: Aflatoxin biosynthesis
Organism: Caldilinea aerophila (strain DSM 14535 / JCM 11387 / NBRC 104270 / STL-6-O1)
1 reaction and 1 gene.
The model assigns no subsystems; reactions are grouped by the KEGG pathway of their KEGG reaction, so a group may be only a fragment of its pathway. Arrows are two-way because the pipeline did not curate directions.

- H(+) + malonyl-CoA(5-) + ADP + phosphate ⇌ acetyl-CoA(4-) + ATP + bicarbonate in the intracellular. Acetyl-CoA:carbon-dioxide ligase (ADP-forming) (EC 6.4.1.2), encoded by CLDAP_21630.